Pyrimidine Catabolism in Homo sapiens
Subsystem of Homo sapiens (matthiaskoenig/cy3sbml), a genome-scale metabolic model of Homo sapiens. It holds 8 reactions and 7 genes.

1. Thymidine phosphorylase (TMDPP), EC 2.4.2.2, 2.4.2.4
   Phosphate + Thymidine <=> 2-Deoxy-D-ribose 1-phosphate + Thymine  (cytosol)
   Genes: TYMP

2. 2-deoxy-D-ribose 1-phosphate phosphorylase (2DR1PP)
   2-Deoxy-D-ribose 1-phosphate + H2O => Deoxyribose C5H10O4 + Phosphate  (cytosol)

3. 5'-nucleotidase (CMP) (NTD4), EC 3.1.3.5, 3.1.3.91
   CMP + H2O => Cytidine + Phosphate  (cytosol)
   Genes: NT5C3A

4. 5'-nucleotidase (UMP) (NTD2), EC 3.1.3.5
   H2O + UMP => Phosphate + Uridine  (cytosol)
   Genes: NT5C3A

5. Pyrimidine-nucleoside phosphorylase (uracil) (PYNP2r), EC 2.4.2.2, 2.4.2.3
   Phosphate + Uridine <=> Alpha-D-Ribose 1-phosphate + Uracil  (cytosol)
   Genes: UPP1 or UPP2

6. Dihydrouracil dehydrogenase (NADP) (DURAD), EC 1.3.1.2
   5,6-dihydrouracil + NADP+ <=> H+ + NADPH + Uracil  (cytosol)
   Genes: DPYD

7. Dihydropyrimidinase (5,6-dihydrouracil) (DHPM1), EC 3.5.2.2
   5,6-dihydrouracil + H2O => N-Carbamoyl-beta-alanine + H+  (cytosol)
   Genes: DPYSL2

8. B-ureidopropionase (UPPN), EC 3.5.1.6
   N-Carbamoyl-beta-alanine + H2O + 2 H+ => Beta-Alanine + CO2 + Ammonium  (cytosol)
   Genes: UPB1

Genes: UPB1, TYMP, UPP1, UPP2, NT5C3A, DPYD, DPYSL2